One subsystem of acAcidi (celawson87/reverseEcology), a genome-scale metabolic model of an organism or community that the file does not name: 3 reactions and 16 genes.
The model file names no subsystems; reactions are grouped by the subsystem or pathway that their identifiers have in BiGG, VMH, KEGG or MetaCyc, so a group may be only a fragment of its pathway.

1. L-Glutamate racemase, EC 5.1.1.3
   L-Glutamate ⇌ D-Glutamate  (cytosol)
   Genes: acAcidi_CDS_5442 or acAcidi_CDS_5312

2. UDP-N-acetylmuramoyl-L-alanine:D-glutamate ligase(ADP-forming), EC 6.3.2.9
   ATP + D-Glutamate + UDP-N-acetylmuramoyl-L-alanine → ADP + Phosphate + H+ + UDP-N-acetylmuramoyl-L-alanyl-D-glutamate  (cytosol)
   Genes: acAcidi_CDS_4772 or acAcidi_CDS_4479 or acAcidi_CDS_5049 or acAcidi_CDS_5469 or acAcidi_CDS_4809 or acAcidi_CDS_2962 or acAcidi_CDS_5024

3. UDP-N-acetylmuramate:L-alanine ligase (ADP-forming), EC 6.3.2.8
   ATP + L-Alanine + UDP-MurNAc → ADP + Phosphate + H+ + UDP-N-acetylmuramoyl-L-alanine  (cytosol)
   Genes: acAcidi_CDS_5028 or acAcidi_CDS_4476 or acAcidi_CDS_5046 or acAcidi_CDS_2965 or acAcidi_CDS_4812 or acAcidi_CDS_4769 or acAcidi_CDS_5472

Subsystem: D-Glutamine and D-glutamate metabolism